One subsystem of iBM3063 (saranicolesousa/S4WC), a genome-scale metabolic model of Homo sapiens: 9 reactions and 4 genes.
The model file names no subsystems; reactions are grouped by the subsystem or pathway that their identifiers have in BiGG, VMH, KEGG or MetaCyc, so a group may be only a fragment of its pathway.

- ATP + coenzyme A + laurate <-> AMP + diphosphate + lauroyl-CoA in the peroxisome. fatty-acid--CoA ligase (dodecanoate) (EC 6.2.1.3), encoded by CASP7. Added from model Yeast8.4.2, from metaDraft
- ATP + coenzyme A + palmitate <-> AMP + diphosphate + palmitoyl-CoA in the peroxisome. fatty-acid--CoA ligase (hexadecanoate) (EC 6.2.1.3), encoded by CASP7. Added from model Yeast8.4.2, from metaDraft
- ATP + coenzyme A + octanoate <-> AMP + diphosphate + octanoyl-CoA in the peroxisome. fatty-acid--CoA ligase (octanoate) (EC 6.2.1.3), encoded by CASP7. Added from model Yeast8.4.2, from metaDraft
- ATP + coenzyme A + myristate <-> AMP + diphosphate + myristoyl-CoA in the peroxisome. fatty-acid--CoA ligase (tetradecanoate) (EC 6.2.1.3), encoded by CASP7. Added from model Yeast8.4.2, from metaDraft
- coenzyme A + ATP + palmitate <-> palmitoyl-CoA + AMP + diphosphate in the endoplasmic reticulum membrane. fatty-acid--CoA ligase (hexadecanoate), ER membrane (EC 6.2.1.3), encoded by CDH13. PMID 22345606. Added from model Yeast8.4.2, from metaDraft
- coenzyme A + ATP + palmitate <-> diphosphate + AMP + palmitoyl-CoA in the lipid particle. fatty-acid--CoA ligase (hexadecanoate), lipid particle (EC 6.2.1.3), encoded by CDH13. PMID 22345606. Added from model Yeast8.4.2, from metaDraft
- ATP + coenzyme A + palmitoleate <-> AMP + diphosphate + palmitoleoyl-CoA(4-) in the peroxisome. fatty-acid--CoA ligase (hexadecenoate), peroxisome (EC 6.2.1.3), encoded by CASP7. PMID 22345606. Added from model Yeast8.4.2, from metaDraft
- acetyl-CoA + ACP1 <-> acetyl-ACP + coenzyme A in the mitochondrion. acetyl-CoA ACP transacylase (EC 2.3.1.-, 2.3.1.179, 2.3.1.180), encoded by NTF4. PMID 15387819. Added from model Yeast8.4.2, from metaDraft
- acetyl-ACP + carboxyacetyl-ACP + H+ -> carbon dioxide + ACP1 + acetoacetyl-ACP in the mitochondrion. B-ketoacyl-ACP synthase (acetoacetyl-ACP) (EC 2.3.1.41), encoded by 2485 and NTF4. PMID 8412701. Added from model Yeast8.4.2, from metaDraft

Subsystem: Fatty acid biosynthesis